incomplete reductive TCA cycle in Methanobrevibacter smithii ATCC 35061
Subsystem of Generated by homology with MetaCyc database (JunGeng/Microbiota-D3), a genome-scale metabolic model of Methanobrevibacter smithii ATCC 35061. It holds 4 reactions and 13 genes.

- 2-oxoglutarate + coenzyme A + 2 Oxidized-ferredoxins ⇌ CO2 + H+ + 2 Reduced-ferredoxins + succinyl-CoA in the system. 2-oxoglutarate synthase;2-oxoglutarate:acceptor oxidoreductase;2-oxoglutarate:ferredoxin oxidoreductase (EC 1.2.7.3), encoded by MSM_RS04670 or MSM_RS01630 or MSM_RS01635 or WP_004035688.1 or MSM_RS04665.
- coenzyme A + 2 Oxidized-ferredoxins + pyruvate ⇌ acetyl-CoA + CO2 + H+ + 2 Reduced-ferredoxins in the system. pyruvate synthase;pyruvate:ferredoxin oxidoreductase;pyruvate ferredoxin oxidoreductase;pyruvate-ferredoxin oxidoreductase (EC 1.2.7.1), encoded by MSM_RS02785 or porD or porB or porA.
- ATP + coenzyme A + succinate ⇌ ADP + phosphate + succinyl-CoA in the system. succinyl-CoA synthetase (ADP-forming);succinate-CoA ligase;Succinyl-CoA ligase;succinyl-CoA ligase (EC 6.2.1.5), encoded by sucD or sucC.
- ATP + hydrogencarbonate + pyruvate → ADP + oxaloacetate + H+ + phosphate in the system. pyruvate carboxylase (EC 6.4.1.1), encoded by MSM_RS03820 or oadA.

Genes: MSM_RS04670, MSM_RS01630, MSM_RS01635, WP_004035688.1, MSM_RS04665, MSM_RS02785, porD, porB, porA, MSM_RS03820, oadA, sucD, sucC